One subsystem of Pseudomonas_E_qingdaonensis_S29_bc29_testmultiplegenomes (TheMEMOLab/SalmonMicrobialGenomeAtlas_SMGA), a genome-scale metabolic model of an organism or community that the file does not name: 5 reactions and 6 genes.
The model file names no subsystems; reactions are grouped by the subsystem or pathway that their identifiers have in BiGG, VMH, KEGG or MetaCyc, so a group may be only a fragment of its pathway.

reaction | equation | compartment | EC | gene rule | PMID
adenylyl molybdopterin molybdate molybdate transferase AMP forming | H+ + Molybdate + 5'-O-{[({[(5aR,8R,9aR)-2-amino-4-oxo-6-sulfanyl-7-sulfido-3,5,5a,8,9a,10-hexahydro-4H-pyrano[3,2-g]pteridin-8-yl]methoxy}phosphinato)oxy]phosphinato}adenosine => H2O + AMP + Mo-molybdopterin | cytosol | 2.10.1.1 | Pseudomonas_E_qingdaonensis_S29_bc29__testmultiplegenomes.RAST.CDS.573 | -
adenylyltransferase and sulfurtransferase MOCS3 | Diphosphate + Carboxyadenylated-MPT-synthases => ATP + cpd27484 | cytosol | 2.7.7.80 | Pseudomonas_E_qingdaonensis_S29_bc29__testmultiplegenomes.RAST.CDS.3820 or Pseudomonas_E_qingdaonensis_S29_bc29__testmultiplegenomes.RAST.CDS.1614 | -
thiocarboxylated molybdopterin synthase cyclic pyranopterin monophosphate sulfurtransferase | 2 cpd27484 + M02488 => H2O + 8-amino-2,12,12-trihydroxy-4,4a,5a,6,9,10,11,11a,12,12a-decahydro-[1,3,2]dioxaphosphinino[4',5':5,6]pyrano[3,2-g]pteridine 2-oxide + 2 Thiocarboxylated-MPT-synthases | cytosol | 2.8.1.12 | Pseudomonas_E_qingdaonensis_S29_bc29__testmultiplegenomes.RAST.CDS.6001 | -
R_rxn45996 | H2O + (8S)-3',8-cyclo-7,8-dihydroguanosine 5'-triphosphate <=> Diphosphate + 8-amino-2,12,12-trihydroxy-4,4a,5a,6,9,10,11,11a,12,12a-decahydro-[1,3,2]dioxaphosphinino[4',5':5,6]pyrano[3,2-g]pteridine 2-oxide | cytosol | 4.6.1.17 | Pseudomonas_E_qingdaonensis_S29_bc29__testmultiplegenomes.RAST.CDS.5999 | -
R_rxn45425 | S-Adenosyl-L-methionine + GTP + A(H2) <=> H+ + L-Methionine + 5'-Deoxyadenosine + an oxidized electron carrier + (8S)-3',8-cyclo-7,8-dihydroguanosine 5'-triphosphate | cytosol | 4.1.99.22 | Pseudomonas_E_qingdaonensis_S29_bc29__testmultiplegenomes.RAST.CDS.431 | -

Subsystem: molybdenum cofactor biosynthesis